One subsystem of ec042 (PaulineGHG/aucomana), a genome-scale metabolic model of an organism or community that the file does not name: 7 reactions and 7 genes.

- α-D-Kdo-(2→4)-α-D-Kdo-(2→6)-lipid A (E. coli) + ADP-L-glycero-β-D-manno-heptose -> heptosyl-Kdo2-lipid A + ADP + H+ in the cytosol. lipopolysaccharide heptosyltransferase 1, encoded by EC042_3931.
- heptosyl-Kdo2-lipid A + ADP-L-glycero-β-D-manno-heptose -> H+ + (heptosyl)2-Kdo2-lipid A + ADP in the cytosol. ADP-heptose-LPS heptosyltransferase II, encoded by (EC042_3930) or (EC042_3931).
- UDP-α-D-glucose + (heptosyl)2-Kdo2-lipid A -> H+ + glucosyl-(heptosyl)2-Kdo2-lipid A + UDP in the cytosol. UDP-glucose:(heptosyl) LPS alpha-1,3-glucosyltransferase, encoded by EC042_3938.
- glucosyl-(heptosyl)2-Kdo2-lipid A + ATP -> H+ + glucosyl-(heptosyl)2-Kdo2-lipid A-phosphate + ADP in the cytosol. heptosyl-I-kinase, encoded by EC042_3937.
- glucosyl-(heptosyl)2-Kdo2-lipid A-phosphate + ADP-L-glycero-β-D-manno-heptose -> H+ + glucosyl-(heptosyl)3-Kdo2-lipid A-phosphate + ADP in the cytosol. heptosyl-III-transferase, encoded by EC042_3939.
- UDP-α-D-glucose + galactosyl-(1→6)-glucosyl-(1→3)-(heptosyl)3-Kdo2-lipid A-bisphosphate -> galactosyl-(glucosyl)2-(heptosyl)3-Kdo2-lipid A-bisphosphate + UDP + H+ in the cytosol. UDP-galactose:(glucosyl) LPS alpha-1,3-galactosyltransferase, encoded by EC042_3936.
- UDP-α-D-glucose + galactosyl-(glucosyl)2-(heptosyl)3-Kdo2-lipid A-bisphosphate -> galactosyl-(glucosyl)3-(heptosyl)3-Kdo2-lipid A-bisphosphate + UDP + H+ in the cytosol. UDP-glucose:(galactosyl) LPS alpha-1,2-glucosyltransferase, encoded by EC042_3934.

Subsystem: lipid A-core biosynthesis (E. coli K-12)